Dioxin degradation in Legionella longbeachae serogroup 1 (strain NSW150)
Subsystem of Path2Models BMID000000140243, a genome-scale metabolic model of Legionella longbeachae serogroup 1 (strain NSW150). It holds 4 reactions and 5 genes.
The model assigns no subsystems; reactions are grouped by the KEGG pathway of their KEGG reaction, so a group may be only a fragment of its pathway. Arrows are two-way because the pipeline did not curate directions.

reaction | equation | compartment | EC | gene rule | PMID
4-Oxalocrotonate carboxy-lyase | H(+) + (3E)-2-oxohex-3-enedioate <-> CO(2) + 2-Hydroxy-2,4-pentadienoate | intracellular | 4.1.1.77 | - | -
R02601 | H2O + 2-Hydroxy-2,4-pentadienoate <-> 4-hydroxy-2-oxopentanoate | intracellular | 4.2.1.-, 4.2.1.80 | - | -
4-hydroxy-2-oxopentanoate pyruvate-lyase (acetaldehyde-forming) | pyruvate + acetaldehyde <-> 4-hydroxy-2-oxopentanoate | intracellular | 4.1.3.39 | LLO_RS01885 [LLO_0366] or MetaCyc_GJAR_384_MONOMER | -
acetaldehyde:NAD+ oxidoreductase (CoA-acetylating) | H(+) + NADH(2-) + acetyl-CoA(4-) <-> CoA + acetaldehyde + NAD(+) | intracellular | 1.2.1.10 | MetaCyc_GJAR_1928_MONOMER or MetaCyc_GJAR_2505_MONOMER or MetaCyc_GJAR_3376_MONOMER | -

Genes: LLO_RS01885, MetaCyc_GJAR_384_MONOMER, MetaCyc_GJAR_1928_MONOMER, MetaCyc_GJAR_2505_MONOMER, MetaCyc_GJAR_3376_MONOMER